community_model_Steady_com (Aruldoss-Immanuel/Community_model): Pentose phosphate pathway
Organism: Lactiplantibacillus plantarum WCFS1
12 reactions and 14 genes.
The model file names no subsystems; reactions are grouped by the subsystem or pathway that their identifiers have in BiGG, VMH, KEGG or MetaCyc, so a group may be only a fragment of its pathway.

reaction | equation | compartment | EC | gene rule | PMID
G6PDH2rm3: Glucose 6-phosphate dehydrogenase | D-Glucose 6-phosphate + NADP+ ⇌ 6-phospho-D-glucono-1,5-lactone + H+ + NADPH | cytosol | 1.1.1.363, 1.1.1.49 | b1852 | -
PGLm3: 6-phosphogluconolactonase | 6-phospho-D-glucono-1,5-lactone + H2O → 6-Phospho-D-gluconate + H+ | cytosol | 3.1.1.31 | b0767 | -
EDDm3: 6-phosphogluconate dehydratase | 6-Phospho-D-gluconate → 2-Dehydro-3-deoxy-D-gluconate 6-phosphate + H2O | cytosol | 4.2.1.12 | b1851 | -
EDAm3: 2-dehydro-3-deoxy-phosphogluconate aldolase | 2-Dehydro-3-deoxy-D-gluconate 6-phosphate → Glyceraldehyde 3-phosphate + Pyruvate | cytosol | 4.1.2.14, 4.1.2.55 | b1850 | -
TALAm3: Transaldolase | Glyceraldehyde 3-phosphate + Sedoheptulose 7-phosphate ⇌ D-Erythrose 4-phosphate + D-Fructose 6-phosphate | cytosol | 2.2.1.2 | b0008 or b2464 | -
FBA3m3: Sedoheptulose 1,7-bisphosphate D-glyceraldehyde-3-phosphate-lyase | s17bp ⇌ Dihydroxyacetone phosphate + D-Erythrose 4-phosphate | cytosol | 4.1.2.13 | b2925 | -
TKT2m3: Transketolase | D-Erythrose 4-phosphate + D-Xylulose 5-phosphate ⇌ D-Fructose 6-phosphate + Glyceraldehyde 3-phosphate | cytosol | 2.2.1.1 | b2935 or b2465 | -
TKT1m3: Transketolase | alpha-D-Ribose 5-phosphate + D-Xylulose 5-phosphate ⇌ Glyceraldehyde 3-phosphate + Sedoheptulose 7-phosphate | cytosol | 2.2.1.1 | b2935 or b2465 | -
PFK_3m3: Phosphofructokinase (s7p) | ATP + Sedoheptulose 7-phosphate → ADP + H+ + s17bp | cytosol | 2.7.1.11 | b3916 | -
GNDm3: Phosphogluconate dehydrogenase | 6-Phospho-D-gluconate + NADP+ → CO2 + NADPH + D-Ribulose 5-phosphate | cytosol | 1.1.1.44, 1.1.1.351 | b2029 | -
RPEm3: Ribulose 5-phosphate 3-epimerase | D-Ribulose 5-phosphate ⇌ D-Xylulose 5-phosphate | cytosol | 5.1.3.1 | b3386 | -
RPIm3: Ribose-5-phosphate isomerase | alpha-D-Ribose 5-phosphate ⇌ D-Ribulose 5-phosphate | cytosol | 5.3.1.6 | b2914 or b4090 | -

Genes: b3916, b1850, b0767, b3386, b0008, b2464, b2935, b2465, b1851, b2029, b1852, b2925, b2914, b4090